Fatty acid synthesis in Citrobacter sp. 30_2
Subsystem of AGORA 1.03 Citrobacter sp. 30_2, a genome-scale metabolic model of Citrobacter sp. 30_2. It holds 135 reactions and 14 genes.

1. 2-methylpropionyl-ACPmalonyl-[acyl-carrier-protein] C-acyltransferase (decarboxylating) (3OAS2M3)
   2-methylpropionyl-ACP,isobutyryl-ACP + H+ + Malonyl-[acyl-carrier protein] => 4-methyl-3-oxo-pentanoyl-ACP + acyl carrier protein + CO2  (cytosol)
   Genes: 469595.3.peg.1696 and 469595.3.peg.1700

2. 4-methyl-3-oxo-pentanoyl-ACPNADP+ oxidoreductase (3OAR4M5)
   4-methyl-3-oxo-pentanoyl-ACP + H+ + NADPH <=> 4-methyl-3-hydroxy-pentanoyl-ACP + NADP+  (cytosol)
   Genes: 469595.3.peg.1229 or 469595.3.peg.1698 or 469595.3.peg.817

3. 4-methyl-3-hydroxy-pentanoyl-ACP hydro-lyase (3HAD4M5)
   4-methyl-3-hydroxy-pentanoyl-ACP => 4-methyl-trans-pent-2-enoyl-ACP + H2O  (cytosol)
   Genes: 469595.3.peg.3497

4. 4-methyl-trans-pent-2-enoyl-ACPNAD+ oxidoreductase (A-specific) (EAR4M5x)
   4-methyl-trans-pent-2-enoyl-ACP + H+ + NADH => 4-methyl-pentanoyl-ACP + NAD+  (cytosol)
   Genes: 469595.3.peg.2370

5. 4-methyl-pentanoyl-ACPmalonyl-[acyl-carrier-protein] C-acyltransferase (decarboxylating) (3OAS4M5)
   4-methyl-pentanoyl-ACP + H+ + Malonyl-[acyl-carrier protein] => 6-methyl-3-oxo-heptanoyl-ACP + acyl carrier protein + CO2  (cytosol)
   Genes: 469595.3.peg.1696 and 469595.3.peg.1700

6. 6-methyl-3-oxo-heptanoyl-ACPNADP+ oxidoreductase (3OAR6M7)
   6-methyl-3-oxo-heptanoyl-ACP + H+ + NADPH <=> 6-methyl-3-hydroxy-heptanoyl-ACP + NADP+  (cytosol)
   Genes: 469595.3.peg.1229 or 469595.3.peg.1698 or 469595.3.peg.817

7. 6-methyl-3-hydroxy-heptanoyl-ACP hydro-lyase (3HAD6M7)
   6-methyl-3-hydroxy-heptanoyl-ACP => 6-methyl-trans-hept-2-enoyl-ACP + H2O  (cytosol)
   Genes: 469595.3.peg.3497

8. 6-methyl-trans-hept-2-enoyl-ACPNAD+ oxidoreductase (A-specific) (EAR6M7x)
   6-methyl-trans-hept-2-enoyl-ACP + H+ + NADH => 6-methyl-heptanoyl-ACP + NAD+  (cytosol)
   Genes: 469595.3.peg.2370

9. 6-methyl-heptanoyl-ACPmalonyl-[acyl-carrier-protein] C-acyltransferase (decarboxylating) (3OAS6M7)
   6-methyl-heptanoyl-ACP + H+ + Malonyl-[acyl-carrier protein] => 8-methyl-3-oxo-nonanoyl-ACP + acyl carrier protein + CO2  (cytosol)
   Genes: 469595.3.peg.1696 and 469595.3.peg.1700

10. 8-methyl-3-oxo-nonanoyl-ACPNADP+ oxidoreductase (3OAR8M9)
   8-methyl-3-oxo-nonanoyl-ACP + H+ + NADPH <=> 8-methyl-3-hydroxy-nonanoyl-ACP + NADP+  (cytosol)
   Genes: 469595.3.peg.1229 or 469595.3.peg.1698 or 469595.3.peg.817

11. 8-methyl-3-hydroxy-nonanoyl-ACP hydro-lyase (3HAD8M9)
   8-methyl-3-hydroxy-nonanoyl-ACP => 8-methyl-trans-non-2-enoyl-ACP + H2O  (cytosol)
   Genes: 469595.3.peg.3497

12. 8-methyl-trans-non-2-enoyl-ACPNAD+ oxidoreductase (A-specific) (EAR8M9x)
   8-methyl-trans-non-2-enoyl-ACP + H+ + NADH => 8-methyl-nonanoyl-ACP + NAD+  (cytosol)
   Genes: 469595.3.peg.2370

13. 8-methyl-nonanoyl-ACPmalonyl-[acyl-carrier-protein] C-acyltransferase (decarboxylating) (3OAS8M9)
   8-methyl-nonanoyl-ACP + H+ + Malonyl-[acyl-carrier protein] => 10-methyl-3-oxo-undecanoyl-ACP + acyl carrier protein + CO2  (cytosol)
   Genes: 469595.3.peg.1696 and 469595.3.peg.1700

14. 10-methyl-3-oxo-undecanoyl-ACPNADP+ oxidoreductase (3OAR10M11)
   10-methyl-3-oxo-undecanoyl-ACP + H+ + NADPH <=> 10-methyl-3-hydroxy-undecanoyl-ACP + NADP+  (cytosol)
   Genes: 469595.3.peg.1229 or 469595.3.peg.1698 or 469595.3.peg.817

15. 10-methyl-3-hydroxy-undecanoyl-ACP hydro-lyase (3HAD10M11)
   10-methyl-3-hydroxy-undecanoyl-ACP => 10-methyl-trans-undec-2-enoyl-ACP + H2O  (cytosol)
   Genes: 469595.3.peg.3497

16. 10-methyl-trans-undec-2-enoyl-ACPNAD+ oxidoreductase (A-specific) (EAR10M11x)
   10-methyl-trans-undec-2-enoyl-ACP + H+ + NADH => 10-methyl-undecanoyl-ACP + NAD+  (cytosol)
   Genes: 469595.3.peg.2370

17. 10-methyl-undecanoyl-ACPmalonyl-[acyl-carrier-protein] C-acyltransferase (decarboxylating) (3OAS10M11)
   10-methyl-undecanoyl-ACP + H+ + Malonyl-[acyl-carrier protein] => 12-methyl-3-oxo-tridecanoyl-ACP + acyl carrier protein + CO2  (cytosol)
   Genes: 469595.3.peg.1696 and 469595.3.peg.1700

18. 12-methyl-3-oxo-tridecanoyl-ACPNADP+ oxidoreductase (3OAR12M13)
   12-methyl-3-oxo-tridecanoyl-ACP + H+ + NADPH <=> 12-methyl-3-hydroxy-tridecanoyl-ACP + NADP+  (cytosol)
   Genes: 469595.3.peg.1229 or 469595.3.peg.1698 or 469595.3.peg.817

19. 12-methyl-3-hydroxy-tridecanoyl-ACP hydro-lyase (3HAD12M13)
   12-methyl-3-hydroxy-tridecanoyl-ACP => 12-methyl-trans-tridec-2-enoyl-ACP + H2O  (cytosol)
   Genes: 469595.3.peg.3497

20. 12-methyl-trans-tridec-2-enoyl-ACPNAD+ oxidoreductase (A-specific) (EAR12M13x)
   12-methyl-trans-tridec-2-enoyl-ACP + H+ + NADH => 12-methyl-tridecanoyl-ACP + NAD+  (cytosol)
   Genes: 469595.3.peg.2370

21. 12-methyl-tridecanoyl-ACPmalonyl-[acyl-carrier-protein] C-acyltransferase (decarboxylating) (3OAS12M13)
   12-methyl-tridecanoyl-ACP + H+ + Malonyl-[acyl-carrier protein] => 14-methyl-3-oxo-pentadecanoyl-ACP + acyl carrier protein + CO2  (cytosol)
   Genes: 469595.3.peg.1696 and 469595.3.peg.1700

22. 14-methyl-3-oxo-pentadecanoyl-ACPNADP+ oxidoreductase (3OAR14M15)
   14-methyl-3-oxo-pentadecanoyl-ACP + H+ + NADPH <=> 14-methyl-3-hydroxy-pentadecanoyl-ACP + NADP+  (cytosol)
   Genes: 469595.3.peg.1229 or 469595.3.peg.1698 or 469595.3.peg.817

23. 14-methyl-3-hydroxy-pentadecanoyl-ACP hydro-lyase (3HAD14M15)
   14-methyl-3-hydroxy-pentadecanoyl-ACP => 14-methyl-trans-pentadec-2-enoyl-ACP + H2O  (cytosol)
   Genes: 469595.3.peg.3497

24. 14-methyl-trans-pentadec-2-enoyl-ACPNAD+ oxidoreductase (A-specific) (EAR14M15x)
   14-methyl-trans-pentadec-2-enoyl-ACP + H+ + NADH => 14-methyl-pentadecanoyl-ACP + NAD+  (cytosol)
   Genes: 469595.3.peg.2370

25. acyl-[acyl-carrier-protein] synthetase  (n-C12:0) (AACPS7), EC 6.2.1.
   acyl carrier protein + ATP + laurate => AMP + Dodecanoyl-ACP (n-C12:0ACP) + Diphosphate  (cytosol)

26. 3-oxoacyl-[acyl-carrier-protein] synthase (n-C14:0) (3OAS140), EC 2.3.1.86
   Dodecanoyl-ACP (n-C12:0ACP) + H+ + Malonyl-[acyl-carrier protein] => 3-Oxotetradecanoyl-[acyl-carrier protein] + acyl carrier protein + CO2  (cytosol)
   Genes: (469595.3.peg.1696 and 469595.3.peg.1700) or 469595.3.peg.750

27. 3-oxoacyl-[acyl-carrier-protein] reductase (n-C14:0) (3OAR140), EC 1.1.1.100, 2.3.1.-, 2.3.1.85
   3-Oxotetradecanoyl-[acyl-carrier protein] + H+ + NADPH <=> (R)-3-Hydroxytetradecanoyl-[acyl-carrier protein] + NADP+  (cytosol)
   Genes: 469595.3.peg.1229 or 469595.3.peg.1698 or 469595.3.peg.817

28. 3-hydroxyacyl-[acyl-carrier-protein] dehydratase (n-C14:0) (3HAD140), EC 2.3.1.-, 2.3.1.85, 2.3.1.86
   (R)-3-Hydroxytetradecanoyl-[acyl-carrier protein] => H2O + trans-Tetradec-2-enoyl-[acyl-carrier protein]  (cytosol)
   Genes: 469595.3.peg.1583 or 469595.3.peg.3497

29. enoyl-[acyl-carrier-protein] reductase (NADH) (n-C14:0) (EAR140x), EC 2.3.1.-
   H+ + NADH + trans-Tetradec-2-enoyl-[acyl-carrier protein] => Myristoyl-ACP (n-C14:0ACP) + NAD+  (cytosol)
   Genes: 469595.3.peg.2370

30. 3-oxoacyl-[acyl-carrier-protein] synthase (n-C16:0) (3OAS160), EC 2.3.1.86
   H+ + Malonyl-[acyl-carrier protein] + Myristoyl-ACP (n-C14:0ACP) => 3-Oxohexadecanoyl-[acyl-carrier protein] + acyl carrier protein + CO2  (cytosol)
   Genes: (469595.3.peg.1696 and 469595.3.peg.1700) or 469595.3.peg.750

31. 3-oxoacyl-[acyl-carrier-protein] reductase (n-C16:0) (3OAR160), EC 1.1.1.100, 2.3.1.-, 2.3.1.85
   3-Oxohexadecanoyl-[acyl-carrier protein] + H+ + NADPH <=> R-3-hydroxypalmitoyl-[acyl-carrier protein] + NADP+  (cytosol)
   Genes: 469595.3.peg.1229 or 469595.3.peg.1698 or 469595.3.peg.817

32. 3-hydroxyacyl-[acyl-carrier-protein] dehydratase (n-C16:0) (3HAD160), EC 2.3.1.-, 2.3.1.85, 2.3.1.86
   R-3-hydroxypalmitoyl-[acyl-carrier protein] => H2O + trans-Hexadec-2-enoyl-[acyl-carrier protein]  (cytosol)
   Genes: 469595.3.peg.1583 or 469595.3.peg.3497

33. enoyl-[acyl-carrier-protein] reductase (NADH) (n-C16:0) (EAR160x), EC 1.3.1.9
   H+ + NADH + trans-Hexadec-2-enoyl-[acyl-carrier protein] => NAD+ + Palmitoyl-ACP (n-C16:0ACP)  (cytosol)
   Genes: 469595.3.peg.2370

34. 3-oxoacyl-[acyl-carrier-protein] synthase (n-C18:0) (3OAS180), EC 2.3.1.41
   H+ + Malonyl-[acyl-carrier protein] + Palmitoyl-ACP (n-C16:0ACP) => 3-Oxooctadecanoyl-[acyl-carrier protein] + acyl carrier protein + CO2  (cytosol)
   Genes: 469595.3.peg.1696 and 469595.3.peg.1700

35. 3-oxoacyl-[acyl-carrier-protein] reductase (n-C18:0) (3OAR180), EC 1.1.1.100
   3-Oxooctadecanoyl-[acyl-carrier protein] + H+ + NADPH <=> (R)-3-Hydroxyoctadecanoyl-[acyl-carrier protein] + NADP+  (cytosol)
   Genes: 469595.3.peg.1229 or 469595.3.peg.1698 or 469595.3.peg.817

36. 3-hydroxyacyl-[acyl-carrier-protein] dehydratase (n-C18:0) (3HAD180), EC 2.3.1.-, 4.2.1.-, 4.2.1.61
   (R)-3-Hydroxyoctadecanoyl-[acyl-carrier protein] => H2O + trans-octadec-2-enoyl-[acyl-carrier protein]  (cytosol)
   Genes: 469595.3.peg.3497

37. enoyl-[acyl-carrier-protein] reductase (NADH) (n-C18:0) (EAR180x), EC 1.3.1.9
   H+ + NADH + trans-octadec-2-enoyl-[acyl-carrier protein] => NAD+ + Octadecanoyl-ACP (n-C18:0ACP)  (cytosol)
   Genes: 469595.3.peg.2370

38. 3-hydroxy-palmetoyl-ACP synthesis (KAS_HP)
   2 H+ + Malonyl-[acyl-carrier protein] + Myristoyl-ACP (n-C14:0ACP) + NADPH => R-3-hydroxypalmitoyl-[acyl-carrier protein] + acyl carrier protein + CO2 + NADP+  (cytosol)

39. 3-methylbutanoyl-ACPmalonyl-[acyl-carrier-protein] C-acyltransferase (decarboxylating) (3OAS3M4)
   3-methylbutanoyl-ACP,isovaleryl-ACP + H+ + Malonyl-[acyl-carrier protein] => 5-methyl-3-oxo-hexanoyl-ACP + acyl carrier protein + CO2  (cytosol)
   Genes: 469595.3.peg.1696 and 469595.3.peg.1700

40. 5-methyl-3-oxo-hexanoyl-ACPNADP+ oxidoreductase (3OAR5M6)
   5-methyl-3-oxo-hexanoyl-ACP + H+ + NADPH <=> 5-methyl-3-hydroxy-hexanoyl-ACP + NADP+  (cytosol)
   Genes: 469595.3.peg.1229 or 469595.3.peg.1698 or 469595.3.peg.817

41. 5-methyl-3-hydroxy-hexanoyl-ACP hydro-lyase (3HAD5M6)
   5-methyl-3-hydroxy-hexanoyl-ACP => 5-methyl-trans-hex-2-enoyl-ACP + H2O  (cytosol)
   Genes: 469595.3.peg.3497

42. 5-methyl-trans-hex-2-enoyl-ACPNAD+ oxidoreductase (A-specific) (EAR5M6x)
   5-methyl-trans-hex-2-enoyl-ACP + H+ + NADH => 5-methyl-hexanoyl-ACP + NAD+  (cytosol)
   Genes: 469595.3.peg.2370

43. 5-methyl-hexanoyl-ACPmalonyl-[acyl-carrier-protein] C-acyltransferase (decarboxylating) (3OAS5M6)
   5-methyl-hexanoyl-ACP + H+ + Malonyl-[acyl-carrier protein] => 7-methyl-3-oxo-octanoyl-ACP + acyl carrier protein + CO2  (cytosol)
   Genes: 469595.3.peg.1696 and 469595.3.peg.1700

44. 7-methyl-3-oxo-octanoyl-ACPNADP+ oxidoreductase (3OAR7M8)
   7-methyl-3-oxo-octanoyl-ACP + H+ + NADPH <=> 7-methyl-3-hydroxy-octanoyl-ACP + NADP+  (cytosol)
   Genes: 469595.3.peg.1229 or 469595.3.peg.1698 or 469595.3.peg.817

45. 7-methyl-3-hydroxy-octanoyl-ACP hydro-lyase (3HAD7M8)
   7-methyl-3-hydroxy-octanoyl-ACP => 7-methyl-trans-oct-2-enoyl-ACP + H2O  (cytosol)
   Genes: 469595.3.peg.3497

46. 7-methyl-trans-oct-2-enoyl-ACPNAD+ oxidoreductase (A-specific) (EAR7M8x)
   7-methyl-trans-oct-2-enoyl-ACP + H+ + NADH => 7-methyl-octanoyl-ACP + NAD+  (cytosol)
   Genes: 469595.3.peg.2370

47. 7-methyl-octanoyl-ACPmalonyl-[acyl-carrier-protein] C-acyltransferase (decarboxylating) (3OAS7M8)
   7-methyl-octanoyl-ACP + H+ + Malonyl-[acyl-carrier protein] => 9-methyl-3-oxo-decanoyl-ACP + acyl carrier protein + CO2  (cytosol)
   Genes: 469595.3.peg.1696 and 469595.3.peg.1700

48. 9-methyl-3-oxo-decanoyl-ACPNADP+ oxidoreductase (3OAR9M10)
   9-methyl-3-oxo-decanoyl-ACP + H+ + NADPH <=> 9-methyl-3-hydroxy-decanoyl-ACP + NADP+  (cytosol)
   Genes: 469595.3.peg.1229 or 469595.3.peg.1698 or 469595.3.peg.817

49. 9-methyl-3-hydroxy-decanoyl-ACP hydro-lyase (3HAD9M10)
   9-methyl-3-hydroxy-decanoyl-ACP => 9-methyl-trans-dec-2-enoyl-ACP + H2O  (cytosol)
   Genes: 469595.3.peg.3497

50. 9-methyl-trans-dec-2-enoyl-ACPNAD+ oxidoreductase (A-specific) (EAR9M10x)
   9-methyl-trans-dec-2-enoyl-ACP + H+ + NADH => 9-methyl-decanoyl-ACP + NAD+  (cytosol)
   Genes: 469595.3.peg.2370

51. 9-methyl-decanoyl-ACPmalonyl-[acyl-carrier-protein] C-acyltransferase (decarboxylating) (3OAS9M10)
   9-methyl-decanoyl-ACP + H+ + Malonyl-[acyl-carrier protein] => 11-methyl-3-oxo-dodecanoyl-ACP + acyl carrier protein + CO2  (cytosol)
   Genes: 469595.3.peg.1696 and 469595.3.peg.1700

52. 11-methyl-3-oxo-dodecanoyl-ACPNADP+ oxidoreductase (3OAR11M12)
   11-methyl-3-oxo-dodecanoyl-ACP + H+ + NADPH <=> 11-methyl-3-hydroxy-dodecanoyl-ACP + NADP+  (cytosol)
   Genes: 469595.3.peg.1229 or 469595.3.peg.1698 or 469595.3.peg.817

53. 11-methyl-3-hydroxy-dodecanoyl-ACP hydro-lyase (3HAD11M12)
   11-methyl-3-hydroxy-dodecanoyl-ACP => 11-methyl-trans-dodec-2-enoyl-ACP + H2O  (cytosol)
   Genes: 469595.3.peg.3497

54. 11-methyl-trans-dodec-2-enoyl-ACPNAD+ oxidoreductase (A-specific) (EAR11M12x)
   11-methyl-trans-dodec-2-enoyl-ACP + H+ + NADH => 11-methyl-dodecanoyl-ACP + NAD+  (cytosol)
   Genes: 469595.3.peg.2370

55. 11-methyl-dodecanoyl-ACPmalonyl-[acyl-carrier-protein] C-acyltransferase (decarboxylating) (3OAS11M12)
   11-methyl-dodecanoyl-ACP + H+ + Malonyl-[acyl-carrier protein] => 13-methyl-3-oxo-tetra-decanoyl-ACP + acyl carrier protein + CO2  (cytosol)
   Genes: 469595.3.peg.1696 and 469595.3.peg.1700

56. 13-methyl-3-oxo-tetra-decanoyl-ACPNADP+ oxidoreductase (3OAR13M14)
   13-methyl-3-oxo-tetra-decanoyl-ACP + H+ + NADPH <=> 13-methyl-3-hydroxy-tetra-decanoyl-ACP + NADP+  (cytosol)
   Genes: 469595.3.peg.1229 or 469595.3.peg.1698 or 469595.3.peg.817

57. 13-methyl-3-hydroxy-tetra-decanoyl-ACP hydro-lyase (3HAD13M14)
   13-methyl-3-hydroxy-tetra-decanoyl-ACP => 13-methyl-trans-tetra-dec-2-enoyl-ACP + H2O  (cytosol)
   Genes: 469595.3.peg.3497

58. 13-methyl-trans-tetra-dec-2-enoyl-ACPNAD+ oxidoreductase (A-specific) (EAR13M14x)
   13-methyl-trans-tetra-dec-2-enoyl-ACP + H+ + NADH => 13-methyl-tetra-decanoyl-ACP + NAD+  (cytosol)
   Genes: 469595.3.peg.2370

59. 13-methyl-tetra-decanoyl-ACPmalonyl-[acyl-carrier-protein] C-acyltransferase (decarboxylating) (3OAS13M14)
   13-methyl-tetra-decanoyl-ACP + H+ + Malonyl-[acyl-carrier protein] => 15-methyl-3-oxo-hexa-decanoyl-ACP + acyl carrier protein + CO2  (cytosol)
   Genes: 469595.3.peg.1696 and 469595.3.peg.1700

60. 15-methyl-3-oxo-hexa-decanoyl-ACPNADP+ oxidoreductase (3OAR15M16)
   15-methyl-3-oxo-hexa-decanoyl-ACP + H+ + NADPH <=> 15-methyl-3-hydroxy-hexa-decanoyl-ACP + NADP+  (cytosol)
   Genes: 469595.3.peg.1229 or 469595.3.peg.1698 or 469595.3.peg.817

61. 15-methyl-3-hydroxy-hexa-decanoyl-ACP hydro-lyase (3HAD15M16)
   15-methyl-3-hydroxy-hexa-decanoyl-ACP => 15-methyl-trans-hexa-dec-2-enoyl-ACP + H2O  (cytosol)
   Genes: 469595.3.peg.3497

62. 15-methyl-trans-hexa-dec-2-enoyl-ACPNAD+ oxidoreductase (A-specific) (EAR15M16x)
   15-methyl-trans-hexa-dec-2-enoyl-ACP + H+ + NADH => 15-methyl-hexa-decanoyl-ACP + NAD+  (cytosol)
   Genes: 469595.3.peg.2370

63. 4-methyl-3-oxo-hexanoyl-ACPmalonyl-[acyl-carrier-protein] C-acyltransferase (decarboxylating) (3OAS4M3O6)
   2-methylbutanoyl-ACP,2-methylbutyryl-ACP + H+ + Malonyl-[acyl-carrier protein] => 4-methyl-3-oxo-hexanoyl-ACP + acyl carrier protein + CO2  (cytosol)
   Genes: 469595.3.peg.1696 and 469595.3.peg.1700

64. 4-methyl-3-oxo-hexanoyl-ACPNADP+ oxidoreductase (3OAR4M6)
   4-methyl-3-oxo-hexanoyl-ACP + H+ + NADPH <=> 4-methyl-3-hydroxy-hexanoyl-ACP + NADP+  (cytosol)
   Genes: 469595.3.peg.1229 or 469595.3.peg.1698 or 469595.3.peg.817

65. 4-methyl-3-hydroxy-hexanoyl-ACP hydro-lyase (3HAD4M6)
   4-methyl-3-hydroxy-hexanoyl-ACP => 4-methyl-trans-hex-2-enoyl-ACP + H2O  (cytosol)
   Genes: 469595.3.peg.3497

66. 4-methyl-trans-hex-2-enoyl-ACPNAD+ oxidoreductase (A-specific) (EAR4M6x)
   4-methyl-trans-hex-2-enoyl-ACP + H+ + NADH => 4-methyl-hexanoyl-ACP + NAD+  (cytosol)
   Genes: 469595.3.peg.2370

67. 4-methyl-hexanoyl-ACPmalonyl-[acyl-carrier-protein] C-acyltransferase (decarboxylating) (3OAS4M6)
   4-methyl-hexanoyl-ACP + H+ + Malonyl-[acyl-carrier protein] => 6-methyl-3-oxo-octanoyl-ACP + acyl carrier protein + CO2  (cytosol)
   Genes: 469595.3.peg.1696 and 469595.3.peg.1700

68. 6-methyl-3-oxo-octanoyl-ACPNADP+ oxidoreductase (3OAR6M8)
   6-methyl-3-oxo-octanoyl-ACP + H+ + NADPH <=> 6-methyl-3-hydroxy-octanoyl-ACP + NADP+  (cytosol)
   Genes: 469595.3.peg.1229 or 469595.3.peg.1698 or 469595.3.peg.817

69. 6-methyl-3-hydroxy-octanoyl-ACP hydro-lyase (3HAD6M8)
   6-methyl-3-hydroxy-octanoyl-ACP => 6-methyl-trans-oct-2-enoyl-ACP + H2O  (cytosol)
   Genes: 469595.3.peg.3497

70. 6-methyl-trans-oct-2-enoyl-ACPNAD+ oxidoreductase (A-specific) (EAR6M8x)
   6-methyl-trans-oct-2-enoyl-ACP + H+ + NADH => 6-methyl-octanoyl-ACP + NAD+  (cytosol)
   Genes: 469595.3.peg.2370

71. 6-methyl-octanoyl-ACPmalonyl-[acyl-carrier-protein] C-acyltransferase (decarboxylating) (3OAS6M8)
   6-methyl-octanoyl-ACP + H+ + Malonyl-[acyl-carrier protein] => 8-methyl-3-oxo-decanoyl-ACP + acyl carrier protein + CO2  (cytosol)
   Genes: 469595.3.peg.1696 and 469595.3.peg.1700

72. 8-methyl-3-oxo-decanoyl-ACPNADP+ oxidoreductase (3OAR8M10)
   8-methyl-3-oxo-decanoyl-ACP + H+ + NADPH <=> 8-methyl-3-hydroxy-decanoyl-ACP + NADP+  (cytosol)
   Genes: 469595.3.peg.1229 or 469595.3.peg.1698 or 469595.3.peg.817

73. 8-methyl-3-hydroxy-decanoyl-ACP hydro-lyase (3HAD8M10)
   8-methyl-3-hydroxy-decanoyl-ACP => 8-methyl-trans-dec-2-enoyl-ACP + H2O  (cytosol)
   Genes: 469595.3.peg.3497

74. 8-methyl-trans-dec-2-enoyl-ACPNAD+ oxidoreductase (A-specific) (EAR8M10x)
   8-methyl-trans-dec-2-enoyl-ACP + H+ + NADH => 8-methyl-decanoyl-ACP + NAD+  (cytosol)
   Genes: 469595.3.peg.2370

75. 8-methyl-decanoyl-ACPmalonyl-[acyl-carrier-protein] C-acyltransferase (decarboxylating) (3OAS8M10)
   8-methyl-decanoyl-ACP + H+ + Malonyl-[acyl-carrier protein] => 10-methyl-3-oxo-dodecanoyl-ACP + acyl carrier protein + CO2  (cytosol)
   Genes: 469595.3.peg.1696 and 469595.3.peg.1700

76. 10-methyl-3-oxo-dodecanoyl-ACPNADP+ oxidoreductase (3OAR10M12)
   10-methyl-3-oxo-dodecanoyl-ACP + H+ + NADPH <=> 10-methyl-3-hydroxy-dodecanoyl-ACP + NADP+  (cytosol)
   Genes: 469595.3.peg.1229 or 469595.3.peg.1698 or 469595.3.peg.817

77. 10-methyl-3-hydroxy-dodecanoyl-ACP hydro-lyase (3HAD10M12)
   10-methyl-3-hydroxy-dodecanoyl-ACP => 10-methyl-trans-dodec-2-enoyl-ACP + H2O  (cytosol)
   Genes: 469595.3.peg.3497

78. 10-methyl-trans-dodec-2-enoyl-ACPNAD+ oxidoreductase (A-specific) (EAR10M12x)
   10-methyl-trans-dodec-2-enoyl-ACP + H+ + NADH => 10-methyl-dodecanoyl-ACP + NAD+  (cytosol)
   Genes: 469595.3.peg.2370

79. 10-methyl-dodecanoyl-ACPmalonyl-[acyl-carrier-protein] C-acyltransferase (decarboxylating) (3OAS10M12)
   10-methyl-dodecanoyl-ACP + H+ + Malonyl-[acyl-carrier protein] => 12-methyl-3-oxo-tetra-decanoyl-ACP + acyl carrier protein + CO2  (cytosol)
   Genes: 469595.3.peg.1696 and 469595.3.peg.1700

80. 12-methyl-3-oxo-tetra-decanoyl-ACPNADP+ oxidoreductase (3OAR12M14)
   12-methyl-3-oxo-tetra-decanoyl-ACP + H+ + NADPH <=> 12-methyl-3-hydroxy-tetra-decanoyl-ACP + NADP+  (cytosol)
   Genes: 469595.3.peg.1229 or 469595.3.peg.1698 or 469595.3.peg.817

81. 12-methyl-3-hydroxy-tetra-decanoyl-ACP hydro-lyase (3HAD12M14)
   12-methyl-3-hydroxy-tetra-decanoyl-ACP => 12-methyl-trans-tetra-dec-2-enoyl-ACP + H2O  (cytosol)
   Genes: 469595.3.peg.3497

82. 12-methyl-trans-tetra-dec-2-enoyl-ACPNAD+ oxidoreductase (A-specific) (EAR12M14x)
   12-methyl-trans-tetra-dec-2-enoyl-ACP + H+ + NADH => 12-methyl-tetra-decanoyl-ACP + NAD+  (cytosol)
   Genes: 469595.3.peg.2370

83. 12-methyl-tetra-decanoyl-ACPmalonyl-[acyl-carrier-protein] C-acyltransferase (decarboxylating) (3OAS12M14)
   12-methyl-tetra-decanoyl-ACP + H+ + Malonyl-[acyl-carrier protein] => 14-methyl-3-oxo-hexa-decanoyl-ACP + acyl carrier protein + CO2  (cytosol)
   Genes: 469595.3.peg.1696 and 469595.3.peg.1700

84. 14-methyl-3-oxo-hexa-decanoyl-ACPNADP+ oxidoreductase (3OAR14M16)
   14-methyl-3-oxo-hexa-decanoyl-ACP + H+ + NADPH <=> 14-methyl-3-hydroxy-hexa-decanoyl-ACP + NADP+  (cytosol)
   Genes: 469595.3.peg.1229 or 469595.3.peg.1698 or 469595.3.peg.817

85. 14-methyl-3-hydroxy-hexa-decanoyl-ACP hydro-lyase (3HAD14M16)
   14-methyl-3-hydroxy-hexa-decanoyl-ACP => 14-methyl-trans-hexa-dec-2-enoyl-ACP + H2O  (cytosol)
   Genes: 469595.3.peg.3497

86. 14-methyl-trans-hexa-dec-2-enoyl-ACPNAD+ oxidoreductase (A-specific) (EAR14M16x)
   14-methyl-trans-hexa-dec-2-enoyl-ACP + H+ + NADH => 14-methyl-hexa-decanoyl-ACP + NAD+  (cytosol)
   Genes: 469595.3.peg.2370

87. 3-hydroxyacyl-CoA dehydratase (3-hydroxyisobutyryl-CoA) (ECOAH12), EC 4.2.1.17
   2-Methylprop-2-enoyl-CoA + H2O => (S)-3-Hydroxyisobutyryl-CoA  (cytosol)
   Genes: 469595.3.peg.2202 or 469595.3.peg.4673 or 469595.3.peg.760

88. 2-Methylprop-2-enoyl-CoA (2-Methylbut-2-enoyl-CoA) (ECOAH9)
   2-methylcrotonoyl-CoA(4-) + H2O <=> (2S,3S)-3-hydroxy-2-methylbutanoyl-CoA(4-)  (cytosol)
   Genes: 469595.3.peg.2202 or 469595.3.peg.4673 or 469595.3.peg.760

89. 3-hydroxyacyl-CoA dehydrogenase (2-Methylacetoacetyl-CoA) (HACD9), EC 1.1.1.178, 1.1.1.35
   (2S,3S)-3-hydroxy-2-methylbutanoyl-CoA(4-) + NAD+ <=> 2-methylacetoacetyl-CoA(4-) + H+ + NADH  (cytosol)
   Genes: 469595.3.peg.2202 or 469595.3.peg.4673 or 469595.3.peg.760

90. fatty-acid--CoA ligase (tetradecanoate) (FACOAL140)
   ATP + CoA + tetradecanoate (n-C14:0) <=> AMP + Diphosphate + Tetradecanoyl-CoA (n-C14:0CoA)  (cytosol)
   Genes: 469595.3.peg.1957 or 469595.3.peg.232

91. fatty-acid--CoA ligase (hexadecanoate) (FACOAL160), EC 6.2.1.3
   ATP + CoA + Hexadecanoate (n-C16:0) <=> AMP + Palmitoyl-CoA (n-C16:0CoA) + Diphosphate  (cytosol)
   Genes: 469595.3.peg.1957 or 469595.3.peg.232

92. Fatty-Acid- Coenzyme A Ligase (Hexadecenoate) (FACOAL161)
   ATP + CoA + Hexadecenoate (n-C16:1) <=> AMP + Hexadecenoyl-CoA (n-C16:1CoA) + Diphosphate  (cytosol)
   Genes: 469595.3.peg.1957 or 469595.3.peg.232

93. fatty-acid--CoA ligase (octadecanoate) (FACOAL180), EC 6.2.1.3
   ATP + CoA + octadecanoate (n-C18:0) <=> AMP + Diphosphate + Stearoyl-CoA (n-C18:0CoA)  (cytosol)
   Genes: 469595.3.peg.1957 or 469595.3.peg.232

94. fatty-acid--CoA ligase (octadecenoate) (FACOAL181)
   ATP + CoA + octadecenoate (n-C18:1) <=> AMP + Octadecenoyl-CoA (n-C18:1CoA) + Diphosphate  (cytosol)
   Genes: 469595.3.peg.1957 or 469595.3.peg.232

95. fatty-acid--CoA ligase (ANTEISO15) (FACOALAI15)
   ATP + CoA + Fatty acid (Anteiso-C15:0) <=> fa4coa,Anteiso-C15:0 CoA Anteisopentadecanoyl-CoA + AMP + Diphosphate  (cytosol)
   Genes: 469595.3.peg.1957 or 469595.3.peg.232

96. fatty-acid--CoA ligase (ANTEISO17) (FACOALAI17)
   ATP + CoA + Fatty acid (Anteiso-C17:0) <=> fa12coa,Anteiso-C17:0 CoA Anteisoheptadecanoyl-CoA + AMP + Diphosphate  (cytosol)
   Genes: 469595.3.peg.1957 or 469595.3.peg.232

97. fatty-acid--CoA ligase (ISO14) (FACOALI14)
   ATP + CoA + Fatty acid (Iso-C14:0) <=> AMP + fa1coa,Iso-C14:0 CoA Isotetradecanoyl-CoA + Diphosphate  (cytosol)
   Genes: 469595.3.peg.1957 or 469595.3.peg.232

98. fatty-acid--CoA ligase (ISO15) (FACOALI15)
   ATP + CoA + Fatty acid (Iso-C15:0) <=> AMP + fa3coa,Iso-C15:0 CoA Isopentadecanoyl-CoA + Diphosphate  (cytosol)
   Genes: 469595.3.peg.1957 or 469595.3.peg.232

99. fatty-acid--CoA ligase (ISO16) (FACOALI16)
   ATP + CoA + Fatty acid (iso-C16:0) <=> AMP + fa6coa,Iso-C16:0 CoA Isohexadecanoyl-CoA + Diphosphate  (cytosol)
   Genes: 469595.3.peg.1957 or 469595.3.peg.232

100. fatty-acid--CoA ligase (ISO17) (FACOALI17)
   ATP + CoA + Fatty acid (Iso-C17:0) <=> AMP + fa11coa, Iso-C17:0 CoA Isoheptadecanoyl-CoA + Diphosphate  (cytosol)
   Genes: 469595.3.peg.1957 or 469595.3.peg.232

101. 3-hydroxyacyl-CoA dehydrogenase (acetoacetyl-CoA) (HACD1), EC 1.1.1.35
   Acetoacetyl-CoA + H+ + NADH <=> (S)-3-hydroxybutanoyl-CoA(4-) + NAD+  (cytosol)
   Genes: 469595.3.peg.2202 or 469595.3.peg.4673 or 469595.3.peg.760

102. 3-hydroxyacyl-CoA dehydratase (3-hydroxybutanoyl-CoA) (ECOAH1), EC 4.2.1.150, 4.2.1.17, 4.2.1.55
   (S)-3-hydroxybutanoyl-CoA(4-) <=> crotonoyl-CoA(4-) + H2O  (cytosol)
   Genes: 469595.3.peg.2202 or 469595.3.peg.4673 or 469595.3.peg.760

103. 3-hydroxyacyl-CoA dehydrogenase (3-oxohexanoyl-CoA) (HACD2), EC 1.1.1.211, 1.1.1.35
   3-Oxohexanoyl-CoA + H+ + NADH <=> (S)-3-Hydroxyhexanoyl-CoA + NAD+  (cytosol)
   Genes: 469595.3.peg.2202 or 469595.3.peg.4673 or 469595.3.peg.760

104. 3-hydroxyacyl-CoA dehydratase (3-hydroxyhexanoyl-CoA) (ECOAH2), EC 4.2.1.17, 4.2.1.74
   (S)-3-Hydroxyhexanoyl-CoA <=> H2O + trans-Hex-2-enoyl-CoA  (cytosol)
   Genes: 469595.3.peg.2202 or 469595.3.peg.4673 or 469595.3.peg.760

105. 3-hydroxyacyl-CoA dehydrogenase (3-oxooctanoyl-CoA) (HACD3), EC 1.1.1.211, 1.1.1.35
   3-Oxooctanoyl-CoA + H+ + NADH <=> (S)-3-Hydroxyoctanoyl-CoA + NAD+  (cytosol)
   Genes: 469595.3.peg.2202 or 469595.3.peg.4673 or 469595.3.peg.760

106. 3-hydroxyacyl-CoA dehydratase (3-hydroxyoctanoyl-CoA) (ECOAH3), EC 4.2.1.17, 4.2.1.74
   (S)-3-Hydroxyoctanoyl-CoA <=> H2O + trans-Oct-2-enoyl-CoA  (cytosol)
   Genes: 469595.3.peg.2202 or 469595.3.peg.4673 or 469595.3.peg.760

107. 3-hydroxyacyl-CoA dehydrogenase (3-oxodecanoyl-CoA) (HACD4), EC 1.1.1.211, 1.1.1.35
   3-Oxodecanoyl-CoA + H+ + NADH <=> (S)-3-Hydroxydecanoyl-CoA + NAD+  (cytosol)
   Genes: 469595.3.peg.2202 or 469595.3.peg.4673 or 469595.3.peg.760

108. 3-hydroxyacyl-CoA dehydratase (3-hydroxydecanoyl-CoA) (ECOAH4), EC 4.2.1.17, 4.2.1.74
   (S)-3-Hydroxydecanoyl-CoA <=> trans-Dec-2-enoyl-CoA + H2O  (cytosol)
   Genes: 469595.3.peg.2202 or 469595.3.peg.4673 or 469595.3.peg.760

109. 3-hydroxyacyl-CoA dehydrogenase (3-oxododecanoyl-CoA) (HACD5), EC 1.1.1.211, 1.1.1.35
   3-Oxododecanoyl-CoA + H+ + NADH <=> (S)-3-Hydroxydodecanoyl-CoA + NAD+  (cytosol)
   Genes: 469595.3.peg.2202 or 469595.3.peg.4673 or 469595.3.peg.760

110. 3-hydroxyacyl-CoA dehydratase (3-hydroxydodecanoyl-CoA) (ECOAH5), EC 4.2.1.17, 4.2.1.74
   (S)-3-Hydroxydodecanoyl-CoA <=> trans-Dodec-2-enoyl-CoA + H2O  (cytosol)
   Genes: 469595.3.peg.2202 or 469595.3.peg.4673 or 469595.3.peg.760

111. 3-hydroxyacyl-CoA dehydrogenase (3-oxotetradecanoyl-CoA) (HACD6), EC 1.1.1.211, 1.1.1.35
   3-Oxotetradecanoyl-CoA + H+ + NADH <=> (S)-3-Hydroxytetradecanoyl-CoA + NAD+  (cytosol)
   Genes: 469595.3.peg.2202 or 469595.3.peg.4673 or 469595.3.peg.760

112. 3-hydroxyacyl-CoA dehydratase (3-hydroxytetradecanoyl-CoA) (ECOAH6), EC 4.2.1.17, 4.2.1.74
   (S)-3-Hydroxytetradecanoyl-CoA <=> H2O + trans-Tetradec-2-enoyl-CoA  (cytosol)
   Genes: 469595.3.peg.2202 or 469595.3.peg.4673 or 469595.3.peg.760

113. 3-hydroxyacyl-CoA dehydrogenase (3-oxohexadecanoyl-CoA) (HACD7), EC 1.1.1.211, 1.1.1.35
   3-oxopalmitoyl-CoA(4-) + H+ + NADH <=> (S)-3-Hydroxyhexadecanoyl-CoA + NAD+  (cytosol)
   Genes: 469595.3.peg.2202 or 469595.3.peg.4673 or 469595.3.peg.760

114. 3-hydroxyacyl-CoA dehydratase (3-hydroxyhexadecanoyl-CoA) (ECOAH7), EC 4.2.1.17, 4.2.1.74
   (S)-3-Hydroxyhexadecanoyl-CoA <=> H2O + trans-Hexadec-2-enoyl-CoA  (cytosol)
   Genes: 469595.3.peg.2202 or 469595.3.peg.4673 or 469595.3.peg.760

115. 3-hydroxyadipyl-CoA dehydrogenase (NADH) (HADPCOADH3), EC 1.1.1.157, 1.1.1.35
   (3S)-3-Hydroxyadipyl-CoA + NAD+ => H+ + NADH + 3-Oxoadipyl-CoA  (cytosol)
   Genes: 469595.3.peg.2202 or 469595.3.peg.4673 or 469595.3.peg.760

116. beta-ketoacyl-ACP synthase (KAS14), EC 2.3.1.-, 2.3.1.179, 2.3.1.180
   Acetyl-ACP + H+ + Malonyl-[acyl-carrier protein] => acyl carrier protein + Acetoacetyl-ACP + CO2  (cytosol)
   Genes: (469595.3.peg.1696 and 469595.3.peg.1700) or 469595.3.peg.750

117. 3-oxoacyl-[acyl-carrier-protein] reductase (n-C4:0) (3OAR40), EC 1.1.1.100
   Acetoacetyl-ACP + H+ + NADPH <=> (3R)-3-Hydroxyacyl-[acyl-carrier protein] + NADP+  (cytosol)
   Genes: 469595.3.peg.1229 or 469595.3.peg.1698 or 469595.3.peg.817

118. 3-hydroxyacyl-[acyl-carrier-protein] dehydratase (n-C4:0) (3HAD40), EC 4.2.1.58
   (3R)-3-Hydroxyacyl-[acyl-carrier protein] => But-2-enoyl-[acyl-carrier protein] + H2O  (cytosol)
   Genes: 469595.3.peg.1583 or 469595.3.peg.3497

119. enoyl-[acyl-carrier-protein] reductase (NADH) (n-C4:0) (EAR40x), EC 2.3.1.-
   But-2-enoyl-[acyl-carrier protein] + H+ + NADH => Butyryl-ACP (n-C4:0ACP) + NAD+  (cytosol)
   Genes: 469595.3.peg.2370

120. 3-oxoacyl-[acyl-carrier-protein] synthase (n-C6:0) (3OAS60), EC 2.3.1.86
   Butyryl-ACP (n-C4:0ACP) + H+ + Malonyl-[acyl-carrier protein] => 3-Oxohexanoyl-[acyl-carrier protein] + acyl carrier protein + CO2  (cytosol)
   Genes: (469595.3.peg.1696 and 469595.3.peg.1700) or 469595.3.peg.750

121. 3-oxoacyl-[acyl-carrier-protein] reductase (n-C6:0) (3OAR60), EC 1.1.1.100, 2.3.1.-, 2.3.1.85
   3-Oxohexanoyl-[acyl-carrier protein] + H+ + NADPH <=> (R)-3-Hydroxyhexanoyl-[acyl-carrier protein] + NADP+  (cytosol)
   Genes: 469595.3.peg.1229 or 469595.3.peg.1698 or 469595.3.peg.817

122. 3-hydroxyacyl-[acyl-carrier-protein] dehydratase (n-C6:0) (3HAD60), EC 2.3.1.-, 2.3.1.85, 2.3.1.86
   (R)-3-Hydroxyhexanoyl-[acyl-carrier protein] => H2O + trans-Hex-2-enoyl-[acyl-carrier protein]  (cytosol)
   Genes: 469595.3.peg.1583 or 469595.3.peg.3497

123. enoyl-[acyl-carrier-protein] reductase (NADH) (n-C6:0) (EAR60x), EC 2.3.1.-
   H+ + NADH + trans-Hex-2-enoyl-[acyl-carrier protein] => Hexanoyl-ACP (n-C6:0ACP) + NAD+  (cytosol)
   Genes: 469595.3.peg.2370

124. 3-oxoacyl-[acyl-carrier-protein] synthase (n-C8:0) (3OAS80), EC 2.3.1.86
   H+ + Hexanoyl-ACP (n-C6:0ACP) + Malonyl-[acyl-carrier protein] => 3-Oxooctanoyl-[acyl-carrier protein] + acyl carrier protein + CO2  (cytosol)
   Genes: (469595.3.peg.1696 and 469595.3.peg.1700) or 469595.3.peg.750

125. 3-oxoacyl-[acyl-carrier-protein] reductase (n-C8:0) (3OAR80), EC 1.1.1.100, 2.3.1.-, 2.3.1.85
   3-Oxooctanoyl-[acyl-carrier protein] + H+ + NADPH <=> (R)-3-Hydroxyoctanoyl-[acyl-carrier protein] + NADP+  (cytosol)
   Genes: 469595.3.peg.1229 or 469595.3.peg.1698 or 469595.3.peg.817

126. 3-hydroxyacyl-[acyl-carrier-protein] dehydratase (n-C8:0) (3HAD80), EC 2.3.1.-, 2.3.1.85, 2.3.1.86
   (R)-3-Hydroxyoctanoyl-[acyl-carrier protein] => H2O + trans-Oct-2-enoyl-[acyl-carrier protein]  (cytosol)
   Genes: 469595.3.peg.1583 or 469595.3.peg.3497

127. enoyl-[acyl-carrier-protein] reductase (NADH) (n-C8:0) (EAR80x), EC 2.3.1.-
   H+ + NADH + trans-Oct-2-enoyl-[acyl-carrier protein] => NAD+ + Octanoyl-ACP (n-C8:0ACP)  (cytosol)
   Genes: 469595.3.peg.2370

128. 3-oxoacyl-[acyl-carrier-protein] synthase (n-C10:0) (3OAS100), EC 2.3.1.86
   H+ + Malonyl-[acyl-carrier protein] + Octanoyl-ACP (n-C8:0ACP) => 3-Oxodecanoyl-[acyl-carrier protein] + acyl carrier protein + CO2  (cytosol)
   Genes: (469595.3.peg.1696 and 469595.3.peg.1700) or 469595.3.peg.750

129. 3-oxoacyl-[acyl-carrier-protein] reductase (n-C10:0) (3OAR100), EC 1.1.1.100, 2.3.1.-, 2.3.1.85
   3-Oxodecanoyl-[acyl-carrier protein] + H+ + NADPH <=> (R)-3-Hydroxydecanoyl-[acyl-carrier protein] + NADP+  (cytosol)
   Genes: 469595.3.peg.1229 or 469595.3.peg.1698 or 469595.3.peg.817

130. 3-hydroxyacyl-[acyl-carrier-protein] dehydratase (n-C10:0) (3HAD100), EC 2.3.1.-, 2.3.1.85, 2.3.1.86
   (R)-3-Hydroxydecanoyl-[acyl-carrier protein] => H2O + trans-Dec-2-enoyl-[acyl-carrier protein]  (cytosol)
   Genes: 469595.3.peg.1583 or 469595.3.peg.3497

131. enoyl-[acyl-carrier-protein] reductase (NADH) (n-C10:0) (EAR100x), EC 2.3.1.-
   H+ + NADH + trans-Dec-2-enoyl-[acyl-carrier protein] => Decanoyl-ACP (n-C10:0ACP) + NAD+  (cytosol)
   Genes: 469595.3.peg.2370

132. 3-oxoacyl-[acyl-carrier-protein] synthase (n-C12:0) (3OAS120), EC 2.3.1.86
   Decanoyl-ACP (n-C10:0ACP) + H+ + Malonyl-[acyl-carrier protein] => 3-Oxododecanoyl-[acyl-carrier protein] + acyl carrier protein + CO2  (cytosol)
   Genes: (469595.3.peg.1696 and 469595.3.peg.1700) or 469595.3.peg.750

133. 3-oxoacyl-[acyl-carrier-protein] reductase (n-C12:0) (3OAR120), EC 1.1.1.100, 2.3.1.-, 2.3.1.85
   3-Oxododecanoyl-[acyl-carrier protein] + H+ + NADPH <=> (R)-3-Hydroxydodecanoyl-[acyl-carrier protein] + NADP+  (cytosol)
   Genes: 469595.3.peg.1229 or 469595.3.peg.1698 or 469595.3.peg.817

134. 3-hydroxyacyl-[acyl-carrier-protein] dehydratase (n-C12:0) (3HAD120), EC 2.3.1.-, 2.3.1.85, 2.3.1.86
   (R)-3-Hydroxydodecanoyl-[acyl-carrier protein] => H2O + trans-Dodec-2-enoyl-[acyl-carrier protein]  (cytosol)
   Genes: 469595.3.peg.1583 or 469595.3.peg.3497

135. enoyl-[acyl-carrier-protein] reductase (NADH) (n-C12:0) (EAR120x), EC 2.3.1.-
   H+ + NADH + trans-Dodec-2-enoyl-[acyl-carrier protein] => Dodecanoyl-ACP (n-C12:0ACP) + NAD+  (cytosol)
   Genes: 469595.3.peg.2370

Genes: 469595.3.peg.1583, 469595.3.peg.3497, 469595.3.peg.1229, 469595.3.peg.1698, 469595.3.peg.817, 469595.3.peg.1696, 469595.3.peg.1700, 469595.3.peg.750, 469595.3.peg.2370, 469595.3.peg.2202, 469595.3.peg.4673, 469595.3.peg.760, 469595.3.peg.1957, 469595.3.peg.232